petroselinate biosynthesis in Limosilactobacillus reuteri
Subsystem of I49 (AGStecher/OMM12-Resource), a genome-scale metabolic model of Limosilactobacillus reuteri. It holds 20 reactions and 2 genes.

1. (3R)-3-Hydroxypalmitoyl-[acyl-carrier-protein]:NADP+ oxidoreductase (rxn05336_c0), EC 2.3.1.86
   NADP + R-3-hydroxypalmitoyl-acyl-carrierprotein- <=> H+ + NADPH + 3-oxohexadecanoyl-acp  (cytosol)
   Genes: QQR14803_1

2. (3R)-3-Hydroxyhexanoyl-[acyl-carrier-protein]:NADP+ oxidoreductase (rxn05337_c0), EC 2.3.1.86
   NADP + D-3-Hydroxyhexanoyl-[acp] <=> H+ + NADPH + 3-Oxohexanoyl-[acp]  (cytosol)
   Genes: QQR14803_1

3. (3R)-3-Hydroxybutanoyl-[acyl-carrier protein]:NADP+ oxidoreductase (rxn05339_c0), EC 2.3.1.86
   NADP + (R)-3-Hydroxybutanoyl-[acyl-carrier protein] <=> H+ + NADPH + Acetoacetyl-ACP  (cytosol)
   Genes: QQR14803_1

4. (3R)-3-Hydroxydodecanoyl-[acyl-carrier-protein]:NADP+ oxidoreductase (rxn05340_c0), EC 2.3.1.86
   NADP + D-3-Hydroxydodecanoyl-[acp] <=> H+ + NADPH + 3-oxododecanoyl-acp  (cytosol)
   Genes: QQR14803_1

5. (3R)-3-Hydroxyoctanoyl-[acyl-carrier-protein]:NADP+ oxidoreductase (rxn05341_c0), EC 2.3.1.86
   NADP + (R)-3-Hydroxyoctanoyl-[acyl-carrier protein] <=> H+ + NADPH + 3-oxooctanoyl-acp  (cytosol)
   Genes: QQR14803_1

6. (3R)-3-Hydroxytetradecanoyl-[acyl-carrier-protein]:NADP+ oxidoreductase (rxn05342_c0), EC 2.3.1.86
   NADP + HMA <=> H+ + NADPH + 3-oxotetradecanoyl-acp  (cytosol)
   Genes: QQR14803_1

7. Octanoyl-[acyl-carrier protein]:malonyl-[acyl-carrier-protein] C-acyltransferase (decarboxylating) (rxn05343_c0), EC 2.3.1.86
   H+ + Octanoyl-ACP + Malonyl-acyl-carrierprotein- => CO2 + 3-oxodecanoyl-acp + ACP  (cytosol)
   Genes: QQR14803_1

8. (3R)-3-Hydroxydecanoyl-[acyl-carrier-protein]:NADP+ oxidoreductase (rxn05338_c0), EC 2.3.1.86
   H+ + NADPH + 3-oxodecanoyl-acp => NADP + (R)-3-Hydroxydecanoyl-[acyl-carrier protein]  (cytosol)
   Genes: QQR14803_1

9. Tetradecanoyl-[acyl-carrier protein]:malonyl-[acyl-carrier-protein] C-acyltransferase (decarboxylating) (rxn05344_c0), EC 2.3.1.86
   H+ + Myristoyl-ACP + Malonyl-acyl-carrierprotein- => CO2 + 3-oxohexadecanoyl-acp + ACP  (cytosol)
   Genes: QQR14803_1

10. dodecanoyl-[acyl-carrier-protein]:malonyl-[acyl-carrier-protein] C-acyltransferase (decarboxylating) (rxn05345_c0), EC 2.3.1.86
   H+ + Dodecanoyl-ACP + Malonyl-acyl-carrierprotein- => CO2 + 3-oxotetradecanoyl-acp + ACP  (cytosol)
   Genes: QQR14803_1

11. butyryl-[acyl-carrier protein]:malonyl-[acyl-carrier-protein] C-acyltransferase (decarboxylating) (rxn05346_c0), EC 2.3.1.86
   H+ + Butyryl-ACP + Malonyl-acyl-carrierprotein- => CO2 + 3-Oxohexanoyl-[acp] + ACP  (cytosol)
   Genes: QQR14803_1

12. Acyl-[acyl-carrier-protein]:malonyl-[acyl-carrier-protein] C-acyltransferase (decarboxylating) (rxn05347_c0), EC 2.3.1.86
   H+ + Malonyl-acyl-carrierprotein- + Acetyl-ACP => CO2 + Acetoacetyl-ACP + ACP  (cytosol)
   Genes: QQR14803_1

13. Decanoyl-[acyl-carrier protein]:malonyl-[acyl-carrier-protein] C-acyltransferase (decarboxylating) (rxn05348_c0), EC 2.3.1.86
   H+ + Decanoyl-ACP + Malonyl-acyl-carrierprotein- => CO2 + 3-oxododecanoyl-acp + ACP  (cytosol)
   Genes: QQR14803_1

14. hexanoyl-[acyl-carrier protein]:malonyl-[acyl-carrier-protein] C-acyltransferase (decarboxylating) (rxn05350_c0), EC 2.3.1.86
   H+ + Hexanoyl-ACP + Malonyl-acyl-carrierprotein- => CO2 + 3-oxooctanoyl-acp + ACP  (cytosol)
   Genes: QQR14803_1

15. Dodecanoyl-[acyl-carrier-protein] hydrolase (rxn06556_c0), EC 3.1.2.21
   H2O + Dodecanoyl-ACP => H+ + ACP + ddca  (cytosol)
   Genes: QQR15173_1

16. fatty-acyl-ACP hydrolase (rxn08433_c0), EC 3.1.2.14
   H2O + Decanoyl-ACP => H+ + ACP + Decanoate  (cytosol)

17. fatty-acyl-ACP hydrolase (rxn08434_c0), EC 3.1.2.14
   H2O + Myristoyl-ACP => H+ + ACP + Myristic acid  (cytosol)

18. fatty-acyl-ACP hydrolase (rxn08438_c0), EC 3.1.2.14
   H2O + Octanoyl-ACP => H+ + ACP + octanoate  (cytosol)

19. fatty-acyl-ACP hydrolase (rxn09456_c0), EC 3.1.2.14
   H2O + Octadecanoyl-ACP => H+ + ACP + ocdca  (cytosol)

20. RXN-9548 (rxn34724_c0), EC 3.1.2.14
   H2O + Stearoyl-[acyl-carrier protein] => H+ + ACP + ocdca  (cytosol)

Genes: QQR14803_1, QQR15173_1